Path2Models BMID000000140334: Lipopolysaccharide biosynthesis
Organism: Gluconacetobacter xylinus (strain NBRC 3288 / BCRC 11682 / LMG 1693)
16 reactions and 22 genes.
The model assigns no subsystems; reactions are grouped by the KEGG pathway of their KEGG reaction, so a group may be only a fragment of its pathway. Arrows are two-way because the pipeline did not curate directions.

1. ATP:D-glycero-beta-D-manno-heptose 7-phosphate 1-phosphotransferase (MNXR2785_i), EC 2.7.1.167
   H(+) + D-glycero-beta-D-manno-heptose 1,7-bisphosphate + ADP ⇌ D-glycero-beta-D-manno-heptose 7-phosphate + ATP  (intracellular)
   Genes: GLX_18250

2. R05146 (MNXR37169_i), EC 2.3.1.-
   (KDO)2-(lauroyl)-lipid IVA + holo-[acyl-carrier protein] ⇌ a dodecanoyl-[acp] + (KDO)2-lipid IVA  (intracellular)
   Genes: GLX_06280 or MetaCyc_GHBT_638_MONOMER

3. CMP-3-deoxy-D-manno-oct-2-ulosonate:(KDO)-lipid IVA 3-deoxy-D-manno-oct-2-ulosonate transferase (MNXR3620_i), EC 2.4.99.13
   H(+) + CMP + (KDO)2-lipid IVA ⇌ (KDO)-lipid IVA + CMP-3-deoxy-D-manno-octulosonate  (intracellular)
   Genes: GLX_06260 or MetaCyc_GHBT_636_MONOMER

4. CTP:3-deoxy-D-manno-octulosonate cytidylyltransferase (MNXR3174_i), EC 2.7.7.38
   H(+) + diphosphate(3-) + CMP-3-deoxy-D-manno-octulosonate ⇌ CTP(3-) + 3-deoxy-D-manno-octulosonate  (intracellular)
   Genes: GLX_05450 or MetaCyc_GHBT_553_MONOMER

5. 3-Deoxy-D-manno-octulosonate-8-phosphate 8-phosphohydrolase (MNXR3175_i), EC 3.1.3.45
   phosphate + 3-deoxy-D-manno-octulosonate ⇌ 8-phosphonato-3-deoxy-D-manno-oct-2-ulosonate(3-) + H2O  (intracellular)

6. phosphoenolpyruvate:D-arabinose-5-phosphate C-(1-carboxyvinyl)transferase (phosphate-hydrolysing, 2-carboxy-2-oxoethyl-forming) (MNXR3176_i), EC 2.5.1.55, 4.1.2.16
   D-arabinose 5-phosphate + H2O + phosphoenolpyruvate ⇌ 8-phosphonato-3-deoxy-D-manno-oct-2-ulosonate(3-) + phosphate  (intracellular)
   Genes: GLX_07660 or MetaCyc_GHBT_2602_MONOMER

7. CMP-3-deoxy-D-manno-oct-2-ulosonate:lipid IVA 3-deoxy-D-manno-oct-2-ulosonate transferase (MNXR3619_i), EC 2.4.99.12
   H(+) + (KDO)-lipid IVA + CMP ⇌ lipid IVA(4-) + CMP-3-deoxy-D-manno-octulosonate  (intracellular)
   Genes: GLX_06260 or MetaCyc_GHBT_636_MONOMER

8. ATP:2,3,2',3'-tetrakis(3-hydroxytetradecanoyl)-D-glucosaminyl-beta-D-1,6-glucosaminyl-alpha-phosphate 4-O'-phosphotransferase (MNXR5010_i), EC 2.7.1.130
   H(+) + lipid IVA(4-) + ADP ⇌ lipid A disaccharide + ATP  (intracellular)
   Genes: GLX_06270 or MetaCyc_GHBT_637_MONOMER

9. UDP-2,3-bis(3-hydroxytetradecanoyl)glucosamine:2,3-bis-(3-hydroxytetradecanoyl)-alpha-D-glucosaminyl-1-phosphate 2,3-bis(3-hydroxytetradecanoyl)-glucosaminyltransferase (MNXR55674_i), EC 2.4.1.182
   H(+) + lipid A disaccharide + UDP ⇌ UDP-2,3-bis(3-hydroxytetradecanoyl)-D-glucosamine(2-) + lipid X(2-)  (intracellular)
   Genes: GLX_06460 or MetaCyc_GHBT_656_MONOMER

10. UDP-2,3-bis[(3R)-3-hydroxymyristoyl]-alpha-D-glucosamine 2,3-bis[(3R)-3-hydroxymyristoyl]-beta-D-glucosaminyl 1-phosphate phosphohydrolase (MNXR5314_i), EC 3.6.1.54
   2 H(+) + lipid X(2-) + UMP(2-) ⇌ UDP-2,3-bis(3-hydroxytetradecanoyl)-D-glucosamine(2-) + H2O  (intracellular)
   Genes: MetaCyc_GHBT_183_MONOMER

11. (3R)-3-hydroxymyristoyl-[acyl-carrier protein]:UDP-3-O-[(3R)-3-hydroxymyristoyl]-alpha-D-glucosamine N-acetyltransferase (MNXR36061_i), EC 2.3.1.191
   UDP-2,3-bis(3-hydroxytetradecanoyl)-D-glucosamine(2-) + holo-[acyl-carrier protein] ⇌ (3R)-3-Hydroxytetradecanoyl-[acyl-carrier protein] + UDP-3-O-[(3R)-3-hydroxytetradecanoyl]-D-glucosamine(1-)  (intracellular)
   Genes: GLX_25850

12. (R)-3-Hydroxytetradecanoly-[acyl-carrier-protein]:UDP-N-acetyl-glucosamine 3-O-(3-hydroxytetradecanoyl)transferase (MNXR36064_i), EC 2.3.1.129
   UDP-3-O-[(3R)-3-hydroxytetradecanoyl]-N-acetyl-alpha-D-glucosamine + holo-[acyl-carrier protein] ⇌ (3R)-3-Hydroxytetradecanoyl-[acyl-carrier protein] + UDP-N-acetyl-alpha-D-glucosamine(2-)  (intracellular)
   Genes: GLX_25870

13. UDP-3-O-[(3R)-3-hydroxymyristoyl]-N-acetylglucosamine amidohydrolase (MNXR56025_i), EC 3.5.1.108
   H2O + UDP-3-O-[(3R)-3-hydroxytetradecanoyl]-N-acetyl-alpha-D-glucosamine ⇌ UDP-3-O-[(3R)-3-hydroxytetradecanoyl]-D-glucosamine(1-) + acetate  (intracellular)
   Genes: GLX_08300 or MetaCyc_GHBT_844_MONOMER

14. D-glycero-beta-D-manno-heptose 1,7-bisphosphate 7-phosphohydrolase (MNXR2786_i), EC 3.1.3.82
   D-glycero-beta-D-manno-heptose 1,7-bisphosphate + H2O ⇌ D-glycero-beta-D-manno-heptose 1-phosphate + phosphate  (intracellular)

15. ATP:D-glycero-beta-D-manno-heptose 1-phosphate adenylyltransferase (MNXR55602_i), EC 2.7.7.70
   H(+) + D-glycero-beta-D-manno-heptose 1-phosphate + ATP ⇌ diphosphate(3-) + ADP-D-glycero-D-manno-heptose(2-)  (intracellular)
   Genes: GLX_18250 or MetaCyc_GHBT_1638_MONOMER or MetaCyc_GHBT_1874_MONOMER

16. ADP-D-glycero-D-manno-heptose 6-epimerase (MNXR55011_i), EC 5.1.3.20
   ADP-D-glycero-D-manno-heptose(2-) ⇌ ADP-L-glycero-beta-D-manno-heptose  (intracellular)
   Genes: GLX_22060 or MetaCyc_GHBT_2264_MONOMER